TCA cycle I (prokaryotic) in an organism or community that the file does not name
Subsystem of GCA_040096145.1 (dienerlab/2026_strain_course), a genome-scale metabolic model of an organism or community that the file does not name. It holds 32 reactions and 25 genes.

- NAD + L-Malate <-> H+ + NADH + Oxaloacetate in the cytosol. (S)-malate:NAD+ oxidoreductase (EC 1.1.1.37), encoded by JBBMFH010000007_1_128.
- H2O + Acetyl-CoA + Oxaloacetate -> H+ + CoA + Citrate in the cytosol. acetyl-CoA:oxaloacetate C-acetyltransferase (thioester-hydrolysing) (EC 2.3.3.3, 2.3.3.16, 2.3.3.1), encoded by JBBMFH010000005_1_114.
- Citrate <-> Isocitrate in the cytosol. citrate hydroxymutase (EC 4.2.1.3), encoded by JBBMFH010000011_1_114 or JBBMFH010000017_1_109.
- NADP + Isocitrate -> CO2 + NADPH + 2-Oxoglutarate in the cytosol. Isocitrate:NADP+ oxidoreductase (decarboxylating) (EC 1.1.1.42), encoded by JBBMFH010000002_1_202.
- NAD + 2-Oxoglutarate + CoA -> CO2 + NADH + Succinyl-CoA in the cytosol. 2-Oxoglutarate dehydrogenase complex (EC 1.2.4.2), encoded by JBBMFH010000005_1_119 or JBBMFH010000005_1_120 or JBBMFH010000011_1_111 or JBBMFH010000014_1_14 or JBBMFH010000019_1_6 or JBBMFH010000078_1_1.
- ATP + CoA + Succinate <-> Phosphate + ADP + Succinyl-CoA in the cytosol. Succinate:CoA ligase (ADP-forming) (EC 6.2.1.5), encoded by JBBMFH010000005_1_121 and JBBMFH010000005_1_122.
- NADP + Isocitrate <-> H+ + NADPH + Oxalosuccinate in the cytosol. Isocitrate:NADP+ oxidoreductase (decarboxylating) (EC 1.1.1.42), encoded by JBBMFH010000002_1_202.
- H+ + Oxalosuccinate -> CO2 + 2-Oxoglutarate in the cytosol. oxalosuccinate carboxy-lyase (2-oxoglutarate-forming) (EC 1.1.1.42), encoded by JBBMFH010000002_1_202.
- NADP + D-threo-Isocitric acid <-> H+ + NADPH + Oxalosuccinate in the cytosol. Isocitrate:NADP+ oxidoreductase (EC 1.1.1.42), encoded by JBBMFH010000002_1_202.
- NADP + D-erythro-Isocitric acid <-> H+ + NADPH + Oxalosuccinate in the cytosol. Isocitrate:NADP+ oxidoreductase (EC 1.1.1.42), encoded by JBBMFH010000002_1_202.
- Isocitrate <-> H2O + cis-Aconitate in the cytosol. isocitrate hydro-lyase (cis-aconitate-forming) (EC 4.2.1.3), encoded by JBBMFH010000011_1_114 or JBBMFH010000017_1_109.
- Citrate <-> H2O + cis-Aconitate in the cytosol. citrate hydro-lyase (cis-aconitate-forming) (EC 4.2.1.3), encoded by JBBMFH010000011_1_114 or JBBMFH010000017_1_109.
- D-threo-Isocitric acid <-> H2O + cis-Aconitate in the cytosol. isocitrate hydro-lyase (cis-aconitate-forming) (EC 4.2.1.3), encoded by JBBMFH010000011_1_114 or JBBMFH010000017_1_109.
- D-erythro-Isocitric acid <-> H2O + cis-Aconitate in the cytosol. isocitrate hydro-lyase (cis-aconitate-forming) (EC 4.2.1.3), encoded by JBBMFH010000011_1_114 or JBBMFH010000017_1_109.
- Citrate <-> D-threo-Isocitric acid in the cytosol. citrate hydroxymutase (EC 4.2.1.3), encoded by JBBMFH010000011_1_114 or JBBMFH010000017_1_109.
- NADP + D-threo-Isocitric acid -> CO2 + NADPH + 2-Oxoglutarate in the cytosol. Isocitrate:NADP+ oxidoreductase (decarboxylating) (EC 1.1.1.42), encoded by JBBMFH010000002_1_202.
- Citrate <-> D-erythro-Isocitric acid in the cytosol. citrate hydroxymutase (EC 4.2.1.3), encoded by JBBMFH010000011_1_114 or JBBMFH010000017_1_109.
- NADP + D-erythro-Isocitric acid -> CO2 + NADPH + 2-Oxoglutarate in the cytosol. Isocitrate:NADP+ oxidoreductase (decarboxylating) (EC 1.1.1.42), encoded by JBBMFH010000002_1_202.
- O2 + L-Malate -> H2O2 + Oxaloacetate in the cytosol. (S)-Malate:oxygen oxidoreductase (EC 1.1.5.4), encoded by JBBMFH010000001_1_276.
- L-Malate <-> H2O + Fumarate in the cytosol. (S)-malate hydro-lyase (fumarate-forming) (EC 4.2.1.2), encoded by JBBMFH010000001_1_68 or JBBMFH010000004_1_57 or JBBMFH010000004_1_58 or JBBMFH010000010_1_133 or JBBMFH010000016_1_92.
- Fumarate + Menaquinol 8 -> Succinate + Menaquinone 8 in the cytosol. fumarate reductase (EC 1.3.5.1), encoded by (JBBMFH010000005_1_117 or JBBMFH010000010_1_113 or JBBMFH010000010_1_114 or JBBMFH010000015_1_13) and JBBMFH010000010_1_115 and JBBMFH010000010_1_116.
- Succinate + Ubiquinone-8 -> Fumarate + Ubiquinol-8 in the cytosol. fumarate reductase complex (i.e. FRD, involved in anaerobic respiration, repressed in aerobic respiration) (EC 1.3.5.1), encoded by (JBBMFH010000005_1_117 or JBBMFH010000010_1_113 or JBBMFH010000010_1_114 or JBBMFH010000015_1_13) and JBBMFH010000010_1_115 and JBBMFH010000010_1_116.
- Fumarate + 2-Demethylmenaquinol 8 -> Succinate + 2-Demethylmenaquinone 8 in the cytosol. fumarate reductase (EC 1.3.5.1), encoded by (JBBMFH010000005_1_117 or JBBMFH010000010_1_113 or JBBMFH010000010_1_114 or JBBMFH010000015_1_13) and JBBMFH010000010_1_115 and JBBMFH010000010_1_116.
- Succinate + Ubiquinone-6 -> Fumarate + Ubiquinol-6 in the cytosol. Succinic dehydrogenase (EC 1.3.5.1), encoded by (JBBMFH010000005_1_117 or JBBMFH010000010_1_113 or JBBMFH010000010_1_114 or JBBMFH010000015_1_13) and JBBMFH010000010_1_115 and JBBMFH010000010_1_116.
- Fumarate + Menaquinol6 -> Succinate + Menaquinone6 in the cytosol. fumarate reductase (EC 1.3.5.1), encoded by (JBBMFH010000005_1_117 or JBBMFH010000010_1_113 or JBBMFH010000010_1_114 or JBBMFH010000015_1_13) and JBBMFH010000010_1_115 and JBBMFH010000010_1_116.
- Fumarate [cytosol] + mql7 [extracellular space] <-> Succinate [cytosol] + Menaquinone 7 [extracellular space]. succinate dehydrogenase (menaquinol 7:0 proton) (EC 1.3.5.1), encoded by (JBBMFH010000005_1_117 or JBBMFH010000010_1_113 or JBBMFH010000010_1_114 or JBBMFH010000015_1_13) and JBBMFH010000010_1_115 and JBBMFH010000010_1_116.
- L-Malate + Menaquinone6 -> Oxaloacetate + Menaquinol6 in the cytosol. MDH4 (EC 1.1.5.4), encoded by JBBMFH010000001_1_276.
- Fumarate [cytosol] + methymenaquinol 7 [extracellular space] -> Succinate [cytosol] + methylmenaquinone 7 [extracellular space]. succinate dehydrogenase (methylmenaquinol 7: 0proton) (EC 1.3.5.1), encoded by (JBBMFH010000005_1_117 or JBBMFH010000010_1_113 or JBBMFH010000010_1_114 or JBBMFH010000015_1_13) and JBBMFH010000010_1_115 and JBBMFH010000010_1_116.
- L-Malate + Menaquinone 8 -> Oxaloacetate + Menaquinol 8 in the cytosol. Malate dehydrogenase (menaquinone 8 as acceptor) (EC 1.1.5.4), encoded by JBBMFH010000001_1_276.
- H+ + ATP + CoA + Itaconate <-> Phosphate + ADP + Itaconyl-CoA in the cytosol. Itaconate:CoA ligase (ADP-forming) (EC 6.2.1.5), encoded by JBBMFH010000005_1_121 and JBBMFH010000005_1_122.
- NAD + 3-(3,5-Diiodo-4-hydroxyphenyl)lactate <-> H+ + NADH + 3,5-Diiodo-4-hydroxyphenylpyruvate in the cytosol. 3-(3,5-Diiodo-4-hydroxyphenyl)lactate:NAD+ oxidoreductase (EC 1.1.1.37), encoded by JBBMFH010000007_1_128.
- L-Malate + Ubiquinone-8 -> Oxaloacetate + Ubiquinol-8 in the cytosol. FAD-dependent malate dehydrogenase (EC 1.1.5.4), encoded by JBBMFH010000001_1_276.

Genes: JBBMFH010000002_1_202, JBBMFH010000007_1_128, JBBMFH010000005_1_114, JBBMFH010000001_1_276, JBBMFH010000005_1_121, JBBMFH010000005_1_122, JBBMFH010000001_1_68, JBBMFH010000004_1_57, JBBMFH010000004_1_58, JBBMFH010000010_1_133, JBBMFH010000016_1_92, JBBMFH010000011_1_114, JBBMFH010000017_1_109, JBBMFH010000005_1_119, JBBMFH010000005_1_120, JBBMFH010000011_1_111, JBBMFH010000014_1_14, JBBMFH010000019_1_6, JBBMFH010000078_1_1, JBBMFH010000005_1_117, JBBMFH010000010_1_113, JBBMFH010000010_1_114, JBBMFH010000015_1_13, JBBMFH010000010_1_115, JBBMFH010000010_1_116